Starch and sucrose metabolism in Limosilactobacillus reuteri
Subsystem of Lactobacillus reuteri strain 107k (Tjmoutinho/Lactobacillus), a genome-scale metabolic model of Limosilactobacillus reuteri. It holds 6 reactions and 5 genes.
The model file names no subsystems; reactions are grouped by the subsystem or pathway that their identifiers have in BiGG, VMH, KEGG or MetaCyc, so a group may be only a fragment of its pathway.

1. alpha,alpha-Trehalose:orthophosphate beta-D-glucosyltransferase, EC 2.4.1.64
   Phosphate + TRHL ⇌ D-Glucose + beta-D-Glucose 1-phosphate  (cytosol)
   Genes: 1598_._330_._peg_._652

2. Maltose:phosphate 1-beta-D-glucosyltransferase, EC 2.4.1.8
   Phosphate + Maltose ⇌ D-Glucose + beta-D-Glucose 1-phosphate  (cytosol)
   Genes: 1598_._330_._peg_._652

3. Maltodextrin glucosidase (maltotriose), EC 2.4.1.8, 3.2.1.20
   H2O + Amylotriose ⇌ D-Glucose + Maltose  (cytosol)
   Genes: 1598_._330_._peg_._630

4. maltose glucohydrolase, EC 3.2.1.20
   H2O + Maltose → 2 D-Glucose  (cytosol)
   Genes: 1598_._330_._peg_._630 or 1598_._330_._peg_._9

5. beta-D-Glucose 1-phosphate 1,6-phosphomutase, EC 5.4.2.6
   beta-D-Glucose 1-phosphate ⇌ beta-D-Glucose 6-phosphate  (cytosol)
   Genes: 1598_._330_._peg_._651 or 1598_._330_._peg_._651

6. sucrose:phosphate alpha-D-glucosyltransferase, EC 2.4.1.7
   Phosphate + Sucrose ⇌ D-Fructose + Glucose-1-phosphate  (cytosol)
   Genes: 1598_._330_._peg_._1641

Genes: 1598_._330_._peg_._630, 1598_._330_._peg_._9, 1598_._330_._peg_._652, 1598_._330_._peg_._651, 1598_._330_._peg_._1641